Reactions with no subsystem in Saccharomyces cerevisiae S288C (part 6 of 132)
Subsystem of modelSCE_BGL (edkerk/pcSecYeastSpecies), a genome-scale metabolic model of Saccharomyces cerevisiae S288C. It holds 21256 reactions and 874 genes.

1008. YBR036C signal peptide recognition (YBR036C_co_translation_TC_sec_SRC_complex)
   YBR036C_translocate_1 => YBR036C_translocate_2  (cytoplasm)

1009. Biding of YBR036C-SRPC-SRC to the translocator SEC61C SRCPC and SRC dissociation (YBR036C_co_translation_TC_sec_SEC61C_complex)
   2 H2O + 2 GTP + YBR036C_translocate_2 => H+ + 2 phosphate + 2 GDP + YBR036C_translocate_3  (cytoplasm)

1010. Biding of YBR036C-SRPC-SRC to the translocator SEC61C alternative SRCPC and SRC dissociation (YBR036C_co_translation_TC_sec_SSH1C_complex)
   2 H2O + 2 GTP + YBR036C_translocate_2 => H+ + 2 phosphate + 2 GDP + YBR036C_translocate_3  (cytoplasm)

1011. r_YBR038W_peptide_translation
   3858 H2O + 1929 ATP + 1929 GTP + 66 Ala-tRNA(Ala) + 49 Arg-tRNA(Arg) + 50 Asn-tRNA(Asn) + 48 Asp-tRNA(Asp) + 12 Cys-tRNA(Cys) + 36 Gln-tRNA(Gln) + 50 Glu-tRNA(Glu) + 45 Gly-tRNA(Gly) + 21 His-tRNA(His) + 53 Ile-tRNA(Ile) + 89 Leu-tRNA(Leu) + 61 Lys-tRNA(Lys) + 25 Met-tRNA(Met) + 57 Phe-tRNA(Phe) + 43 Pro-tRNA(Pro) + 89 Ser-tRNA(Ser) + 50 Thr-tRNA(Thr) + 17 Trp-tRNA(Trp) + 43 Tyr-tRNA(Tyr) + 60 Val-tRNA(Val) => 3858 H+ + 3858 phosphate + 1929 ADP + 1929 GDP + 66 tRNA(Ala) + 49 tRNA(Arg) + 50 tRNA(Asn) + 48 tRNA(Asp) + 12 tRNA(Cys) + 36 tRNA(Gln) + 50 tRNA(Glu) + 45 tRNA(Gly) + 21 tRNA(His) + 53 tRNA(Ile) + 89 tRNA(Leu) + 61 tRNA(Lys) + 25 tRNA(Met) + 57 tRNA(Phe) + 43 tRNA(Pro) + 89 tRNA(Ser) + 50 tRNA(Thr) + 17 tRNA(Trp) + 43 tRNA(Tyr) + 60 tRNA(Val) + YBR038W_peptide  (cytoplasm)

1012. YBR038W_Post_translation_PSTA_sec_RAC_complex
   YBR038W_peptide => YBR038W_translocate_1  (cytoplasm)

1013. YBR038W_Post_translation_PSTA_sec_Ssa1_Ydj1_Snl1_complex
   H2O + ATP + YBR038W_translocate_1 => H+ + phosphate + ADP + YBR038W_translocate_2  (cytoplasm)

1014. YBR038W_Post_translation_PSTA_sec_SEC61SEC63C_complex
   YBR038W_translocate_2 => YBR038W_translocate_3  (cytoplasm)

1015. r_YBR039W_peptide_translation
   1250 H2O + 625 ATP + 625 GTP + 32 Ala-tRNA(Ala) + 14 Arg-tRNA(Arg) + 21 Asn-tRNA(Asn) + 15 Asp-tRNA(Asp) + 2 Cys-tRNA(Cys) + 11 Gln-tRNA(Gln) + 18 Glu-tRNA(Glu) + 13 Gly-tRNA(Gly) + 4 His-tRNA(His) + 28 Ile-tRNA(Ile) + 24 Leu-tRNA(Leu) + 28 Lys-tRNA(Lys) + 12 Met-tRNA(Met) + 8 Phe-tRNA(Phe) + 11 Pro-tRNA(Pro) + 25 Ser-tRNA(Ser) + 22 Thr-tRNA(Thr) + 9 Tyr-tRNA(Tyr) + 15 Val-tRNA(Val) => 1250 H+ + 1250 phosphate + 625 ADP + 625 GDP + 32 tRNA(Ala) + 14 tRNA(Arg) + 21 tRNA(Asn) + 15 tRNA(Asp) + 2 tRNA(Cys) + 11 tRNA(Gln) + 18 tRNA(Glu) + 13 tRNA(Gly) + 4 tRNA(His) + 28 tRNA(Ile) + 24 tRNA(Leu) + 28 tRNA(Lys) + 12 tRNA(Met) + 8 tRNA(Phe) + 11 tRNA(Pro) + 25 tRNA(Ser) + 22 tRNA(Thr) + 9 tRNA(Tyr) + 15 tRNA(Val) + YBR039W_peptide  (cytoplasm)

1016. r_YBR041W_peptide_translation
   2682 H2O + 1341 ATP + 1341 GTP + 38 Ala-tRNA(Ala) + 30 Arg-tRNA(Arg) + 30 Asn-tRNA(Asn) + 36 Asp-tRNA(Asp) + 9 Cys-tRNA(Cys) + 27 Gln-tRNA(Gln) + 35 Glu-tRNA(Glu) + 38 Gly-tRNA(Gly) + 15 His-tRNA(His) + 44 Ile-tRNA(Ile) + 69 Leu-tRNA(Leu) + 47 Lys-tRNA(Lys) + 15 Met-tRNA(Met) + 42 Phe-tRNA(Phe) + 27 Pro-tRNA(Pro) + 38 Ser-tRNA(Ser) + 41 Thr-tRNA(Thr) + 13 Trp-tRNA(Trp) + 34 Tyr-tRNA(Tyr) + 42 Val-tRNA(Val) => 2682 H+ + 2682 phosphate + 1341 ADP + 1341 GDP + 38 tRNA(Ala) + 30 tRNA(Arg) + 30 tRNA(Asn) + 36 tRNA(Asp) + 9 tRNA(Cys) + 27 tRNA(Gln) + 35 tRNA(Glu) + 38 tRNA(Gly) + 15 tRNA(His) + 44 tRNA(Ile) + 69 tRNA(Leu) + 47 tRNA(Lys) + 15 tRNA(Met) + 42 tRNA(Phe) + 27 tRNA(Pro) + 38 tRNA(Ser) + 41 tRNA(Thr) + 13 tRNA(Trp) + 34 tRNA(Tyr) + 42 tRNA(Val) + YBR041W_peptide  (cytoplasm)

1017. YBR041W signal peptide recognition (YBR041W_co_translation_TC_sec_SRPC_complex)
   YBR041W_peptide => YBR041W_translocate_1  (cytoplasm)

1018. YBR041W signal peptide recognition (YBR041W_co_translation_TC_sec_SRC_complex)
   YBR041W_translocate_1 => YBR041W_translocate_2  (cytoplasm)

1019. Biding of YBR041W-SRPC-SRC to the translocator SEC61C SRCPC and SRC dissociation (YBR041W_co_translation_TC_sec_SEC61C_complex)
   2 H2O + 2 GTP + YBR041W_translocate_2 => H+ + 2 phosphate + 2 GDP + YBR041W_translocate_3  (cytoplasm)

1020. Biding of YBR041W-SRPC-SRC to the translocator SEC61C alternative SRCPC and SRC dissociation (YBR041W_co_translation_TC_sec_SSH1C_complex)
   2 H2O + 2 GTP + YBR041W_translocate_2 => H+ + 2 phosphate + 2 GDP + YBR041W_translocate_3  (cytoplasm)

1021. r_YBR042C_peptide_translation
   1594 H2O + 797 ATP + 797 GTP + 18 Ala-tRNA(Ala) + 15 Arg-tRNA(Arg) + 18 Asn-tRNA(Asn) + 15 Asp-tRNA(Asp) + 4 Cys-tRNA(Cys) + 10 Gln-tRNA(Gln) + 21 Glu-tRNA(Glu) + 21 Gly-tRNA(Gly) + 9 His-tRNA(His) + 40 Ile-tRNA(Ile) + 49 Leu-tRNA(Leu) + 35 Lys-tRNA(Lys) + 5 Met-tRNA(Met) + 20 Phe-tRNA(Phe) + 16 Pro-tRNA(Pro) + 34 Ser-tRNA(Ser) + 20 Thr-tRNA(Thr) + 9 Trp-tRNA(Trp) + 18 Tyr-tRNA(Tyr) + 21 Val-tRNA(Val) => 1594 H+ + 1594 phosphate + 797 ADP + 797 GDP + 18 tRNA(Ala) + 15 tRNA(Arg) + 18 tRNA(Asn) + 15 tRNA(Asp) + 4 tRNA(Cys) + 10 tRNA(Gln) + 21 tRNA(Glu) + 21 tRNA(Gly) + 9 tRNA(His) + 40 tRNA(Ile) + 49 tRNA(Leu) + 35 tRNA(Lys) + 5 tRNA(Met) + 20 tRNA(Phe) + 16 tRNA(Pro) + 34 tRNA(Ser) + 20 tRNA(Thr) + 9 tRNA(Trp) + 18 tRNA(Tyr) + 21 tRNA(Val) + YBR042C_peptide  (cytoplasm)

1022. r_YBR046C_peptide_translation
   1342 H2O + 671 ATP + 671 GTP + 25 Ala-tRNA(Ala) + 9 Arg-tRNA(Arg) + 12 Asn-tRNA(Asn) + 15 Asp-tRNA(Asp) + 2 Cys-tRNA(Cys) + 10 Gln-tRNA(Gln) + 23 Glu-tRNA(Glu) + 27 Gly-tRNA(Gly) + 2 His-tRNA(His) + 25 Ile-tRNA(Ile) + 32 Leu-tRNA(Leu) + 34 Lys-tRNA(Lys) + 4 Met-tRNA(Met) + 13 Phe-tRNA(Phe) + 14 Pro-tRNA(Pro) + 23 Ser-tRNA(Ser) + 17 Thr-tRNA(Thr) + Trp-tRNA(Trp) + 22 Tyr-tRNA(Tyr) + 25 Val-tRNA(Val) => 1342 H+ + 1342 phosphate + 671 ADP + 671 GDP + 25 tRNA(Ala) + 9 tRNA(Arg) + 12 tRNA(Asn) + 15 tRNA(Asp) + 2 tRNA(Cys) + 10 tRNA(Gln) + 23 tRNA(Glu) + 27 tRNA(Gly) + 2 tRNA(His) + 25 tRNA(Ile) + 32 tRNA(Leu) + 34 tRNA(Lys) + 4 tRNA(Met) + 13 tRNA(Phe) + 14 tRNA(Pro) + 23 tRNA(Ser) + 17 tRNA(Thr) + tRNA(Trp) + 22 tRNA(Tyr) + 25 tRNA(Val) + YBR046C_peptide  (cytoplasm)

1023. r_YBR058C_A_peptide_translation
   326 H2O + 163 ATP + 163 GTP + 2 Ala-tRNA(Ala) + 2 Arg-tRNA(Arg) + 2 Asn-tRNA(Asn) + Asp-tRNA(Asp) + Cys-tRNA(Cys) + Gln-tRNA(Gln) + 5 Glu-tRNA(Glu) + 3 Gly-tRNA(Gly) + 3 His-tRNA(His) + 6 Ile-tRNA(Ile) + 9 Leu-tRNA(Leu) + 6 Lys-tRNA(Lys) + 4 Met-tRNA(Met) + 10 Phe-tRNA(Phe) + 2 Pro-tRNA(Pro) + 7 Ser-tRNA(Ser) + 6 Thr-tRNA(Thr) + Trp-tRNA(Trp) + 6 Tyr-tRNA(Tyr) + 4 Val-tRNA(Val) => 326 H+ + 326 phosphate + 163 ADP + 163 GDP + 2 tRNA(Ala) + 2 tRNA(Arg) + 2 tRNA(Asn) + tRNA(Asp) + tRNA(Cys) + tRNA(Gln) + 5 tRNA(Glu) + 3 tRNA(Gly) + 3 tRNA(His) + 6 tRNA(Ile) + 9 tRNA(Leu) + 6 tRNA(Lys) + 4 tRNA(Met) + 10 tRNA(Phe) + 2 tRNA(Pro) + 7 tRNA(Ser) + 6 tRNA(Thr) + tRNA(Trp) + 6 tRNA(Tyr) + 4 tRNA(Val) + YBR058C_A_peptide  (cytoplasm)

1024. YBR058C_A_Post_translation_PSTA_sec_RAC_complex
   YBR058C_A_peptide => YBR058C_A_translocate_1  (cytoplasm)

1025. YBR058C_A_Post_translation_PSTA_sec_Ssa1_Ydj1_Snl1_complex
   H2O + ATP + YBR058C_A_translocate_1 => H+ + phosphate + ADP + YBR058C_A_translocate_2  (cytoplasm)

1026. YBR058C_A_Post_translation_PSTA_sec_SEC61SEC63C_complex
   YBR058C_A_translocate_2 => YBR058C_A_translocate_3  (cytoplasm)

1027. r_YBR068C_peptide_translation
   2442 H2O + 1221 ATP + 1221 GTP + 50 Ala-tRNA(Ala) + 22 Arg-tRNA(Arg) + 26 Asn-tRNA(Asn) + 23 Asp-tRNA(Asp) + 10 Cys-tRNA(Cys) + 16 Gln-tRNA(Gln) + 24 Glu-tRNA(Glu) + 48 Gly-tRNA(Gly) + 11 His-tRNA(His) + 52 Ile-tRNA(Ile) + 54 Leu-tRNA(Leu) + 30 Lys-tRNA(Lys) + 18 Met-tRNA(Met) + 45 Phe-tRNA(Phe) + 19 Pro-tRNA(Pro) + 55 Ser-tRNA(Ser) + 29 Thr-tRNA(Thr) + 10 Trp-tRNA(Trp) + 29 Tyr-tRNA(Tyr) + 39 Val-tRNA(Val) => 2442 H+ + 2442 phosphate + 1221 ADP + 1221 GDP + 50 tRNA(Ala) + 22 tRNA(Arg) + 26 tRNA(Asn) + 23 tRNA(Asp) + 10 tRNA(Cys) + 16 tRNA(Gln) + 24 tRNA(Glu) + 48 tRNA(Gly) + 11 tRNA(His) + 52 tRNA(Ile) + 54 tRNA(Leu) + 30 tRNA(Lys) + 18 tRNA(Met) + 45 tRNA(Phe) + 19 tRNA(Pro) + 55 tRNA(Ser) + 29 tRNA(Thr) + 10 tRNA(Trp) + 29 tRNA(Tyr) + 39 tRNA(Val) + YBR068C_peptide  (cytoplasm)

1028. YBR068C_Post_translation_PSTA_sec_RAC_complex
   YBR068C_peptide => YBR068C_translocate_1  (cytoplasm)

1029. YBR068C_Post_translation_PSTA_sec_Ssa1_Ydj1_Snl1_complex
   H2O + ATP + YBR068C_translocate_1 => H+ + phosphate + ADP + YBR068C_translocate_2  (cytoplasm)

1030. YBR068C_Post_translation_PSTA_sec_SEC61SEC63C_complex
   YBR068C_translocate_2 => YBR068C_translocate_3  (cytoplasm)

1031. r_YBR069C_peptide_translation
   2482 H2O + 1241 ATP + 1241 GTP + 46 Ala-tRNA(Ala) + 23 Arg-tRNA(Arg) + 26 Asn-tRNA(Asn) + 22 Asp-tRNA(Asp) + 14 Cys-tRNA(Cys) + 19 Gln-tRNA(Gln) + 29 Glu-tRNA(Glu) + 43 Gly-tRNA(Gly) + 13 His-tRNA(His) + 47 Ile-tRNA(Ile) + 60 Leu-tRNA(Leu) + 30 Lys-tRNA(Lys) + 13 Met-tRNA(Met) + 40 Phe-tRNA(Phe) + 23 Pro-tRNA(Pro) + 60 Ser-tRNA(Ser) + 25 Thr-tRNA(Thr) + 11 Trp-tRNA(Trp) + 24 Tyr-tRNA(Tyr) + 52 Val-tRNA(Val) => 2482 H+ + 2482 phosphate + 1241 ADP + 1241 GDP + 46 tRNA(Ala) + 23 tRNA(Arg) + 26 tRNA(Asn) + 22 tRNA(Asp) + 14 tRNA(Cys) + 19 tRNA(Gln) + 29 tRNA(Glu) + 43 tRNA(Gly) + 13 tRNA(His) + 47 tRNA(Ile) + 60 tRNA(Leu) + 30 tRNA(Lys) + 13 tRNA(Met) + 40 tRNA(Phe) + 23 tRNA(Pro) + 60 tRNA(Ser) + 25 tRNA(Thr) + 11 tRNA(Trp) + 24 tRNA(Tyr) + 52 tRNA(Val) + YBR069C_peptide  (cytoplasm)

1032. YBR069C_Post_translation_PSTA_sec_RAC_complex
   YBR069C_peptide => YBR069C_translocate_1  (cytoplasm)

1033. YBR069C_Post_translation_PSTA_sec_Ssa1_Ydj1_Snl1_complex
   H2O + ATP + YBR069C_translocate_1 => H+ + phosphate + ADP + YBR069C_translocate_2  (cytoplasm)

1034. YBR069C_Post_translation_PSTA_sec_SEC61SEC63C_complex
   YBR069C_translocate_2 => YBR069C_translocate_3  (cytoplasm)

1035. r_YBR070C_peptide_translation
   954 H2O + 477 ATP + 477 GTP + 11 Ala-tRNA(Ala) + 11 Arg-tRNA(Arg) + 5 Asn-tRNA(Asn) + 6 Asp-tRNA(Asp) + 4 Cys-tRNA(Cys) + 7 Gln-tRNA(Gln) + 10 Glu-tRNA(Glu) + 16 Gly-tRNA(Gly) + 7 His-tRNA(His) + 20 Ile-tRNA(Ile) + 33 Leu-tRNA(Leu) + 19 Lys-tRNA(Lys) + 6 Met-tRNA(Met) + 14 Phe-tRNA(Phe) + 7 Pro-tRNA(Pro) + 17 Ser-tRNA(Ser) + 12 Thr-tRNA(Thr) + 4 Trp-tRNA(Trp) + 10 Tyr-tRNA(Tyr) + 19 Val-tRNA(Val) => 954 H+ + 954 phosphate + 477 ADP + 477 GDP + 11 tRNA(Ala) + 11 tRNA(Arg) + 5 tRNA(Asn) + 6 tRNA(Asp) + 4 tRNA(Cys) + 7 tRNA(Gln) + 10 tRNA(Glu) + 16 tRNA(Gly) + 7 tRNA(His) + 20 tRNA(Ile) + 33 tRNA(Leu) + 19 tRNA(Lys) + 6 tRNA(Met) + 14 tRNA(Phe) + 7 tRNA(Pro) + 17 tRNA(Ser) + 12 tRNA(Thr) + 4 tRNA(Trp) + 10 tRNA(Tyr) + 19 tRNA(Val) + YBR070C_peptide  (cytoplasm)

1036. YBR070C signal peptide recognition (YBR070C_co_translation_TC_sec_SRPC_complex)
   YBR070C_peptide => YBR070C_translocate_1  (cytoplasm)

1037. YBR070C signal peptide recognition (YBR070C_co_translation_TC_sec_SRC_complex)
   YBR070C_translocate_1 => YBR070C_translocate_2  (cytoplasm)

1038. Biding of YBR070C-SRPC-SRC to the translocator SEC61C SRCPC and SRC dissociation (YBR070C_co_translation_TC_sec_SEC61C_complex)
   2 H2O + 2 GTP + YBR070C_translocate_2 => H+ + 2 phosphate + 2 GDP + YBR070C_translocate_3  (cytoplasm)

1039. Biding of YBR070C-SRPC-SRC to the translocator SEC61C alternative SRCPC and SRC dissociation (YBR070C_co_translation_TC_sec_SSH1C_complex)
   2 H2O + 2 GTP + YBR070C_translocate_2 => H+ + 2 phosphate + 2 GDP + YBR070C_translocate_3  (cytoplasm)

1040. r_YBR084W_peptide_translation
   3906 H2O + 1953 ATP + 1953 GTP + 86 Ala-tRNA(Ala) + 42 Arg-tRNA(Arg) + 41 Asn-tRNA(Asn) + 53 Asp-tRNA(Asp) + 8 Cys-tRNA(Cys) + 28 Gln-tRNA(Gln) + 57 Glu-tRNA(Glu) + 73 Gly-tRNA(Gly) + 26 His-tRNA(His) + 77 Ile-tRNA(Ile) + 83 Leu-tRNA(Leu) + 78 Lys-tRNA(Lys) + 21 Met-tRNA(Met) + 29 Phe-tRNA(Phe) + 52 Pro-tRNA(Pro) + 64 Ser-tRNA(Ser) + 52 Thr-tRNA(Thr) + 3 Trp-tRNA(Trp) + 25 Tyr-tRNA(Tyr) + 78 Val-tRNA(Val) => 3906 H+ + 3906 phosphate + 1953 ADP + 1953 GDP + 86 tRNA(Ala) + 42 tRNA(Arg) + 41 tRNA(Asn) + 53 tRNA(Asp) + 8 tRNA(Cys) + 28 tRNA(Gln) + 57 tRNA(Glu) + 73 tRNA(Gly) + 26 tRNA(His) + 77 tRNA(Ile) + 83 tRNA(Leu) + 78 tRNA(Lys) + 21 tRNA(Met) + 29 tRNA(Phe) + 52 tRNA(Pro) + 64 tRNA(Ser) + 52 tRNA(Thr) + 3 tRNA(Trp) + 25 tRNA(Tyr) + 78 tRNA(Val) + YBR084W_peptide  (cytoplasm)

1041. r_YBR085W_peptide_translation
   1234 H2O + 617 ATP + 617 GTP + 30 Ala-tRNA(Ala) + 13 Arg-tRNA(Arg) + 10 Asn-tRNA(Asn) + 14 Asp-tRNA(Asp) + 4 Cys-tRNA(Cys) + 11 Gln-tRNA(Gln) + 7 Glu-tRNA(Glu) + 35 Gly-tRNA(Gly) + 17 Ile-tRNA(Ile) + 29 Leu-tRNA(Leu) + 28 Lys-tRNA(Lys) + 12 Met-tRNA(Met) + 21 Phe-tRNA(Phe) + 5 Pro-tRNA(Pro) + 24 Ser-tRNA(Ser) + 15 Thr-tRNA(Thr) + 3 Trp-tRNA(Trp) + 11 Tyr-tRNA(Tyr) + 19 Val-tRNA(Val) => 1234 H+ + 1234 phosphate + 617 ADP + 617 GDP + 30 tRNA(Ala) + 13 tRNA(Arg) + 10 tRNA(Asn) + 14 tRNA(Asp) + 4 tRNA(Cys) + 11 tRNA(Gln) + 7 tRNA(Glu) + 35 tRNA(Gly) + 17 tRNA(Ile) + 29 tRNA(Leu) + 28 tRNA(Lys) + 12 tRNA(Met) + 21 tRNA(Phe) + 5 tRNA(Pro) + 24 tRNA(Ser) + 15 tRNA(Thr) + 3 tRNA(Trp) + 11 tRNA(Tyr) + 19 tRNA(Val) + YBR085W_peptide  (cytoplasm)

1042. r_YBR092C_peptide_translation
   1874 H2O + 937 ATP + 937 GTP + 35 Ala-tRNA(Ala) + 15 Arg-tRNA(Arg) + 30 Asn-tRNA(Asn) + 42 Asp-tRNA(Asp) + 8 Cys-tRNA(Cys) + 16 Gln-tRNA(Gln) + 25 Glu-tRNA(Glu) + 31 Gly-tRNA(Gly) + 6 His-tRNA(His) + 19 Ile-tRNA(Ile) + 39 Leu-tRNA(Leu) + 21 Lys-tRNA(Lys) + 11 Met-tRNA(Met) + 28 Phe-tRNA(Phe) + 14 Pro-tRNA(Pro) + 30 Ser-tRNA(Ser) + 36 Thr-tRNA(Thr) + 7 Trp-tRNA(Trp) + 30 Tyr-tRNA(Tyr) + 25 Val-tRNA(Val) => 1874 H+ + 1874 phosphate + 937 ADP + 937 GDP + 35 tRNA(Ala) + 15 tRNA(Arg) + 30 tRNA(Asn) + 42 tRNA(Asp) + 8 tRNA(Cys) + 16 tRNA(Gln) + 25 tRNA(Glu) + 31 tRNA(Gly) + 6 tRNA(His) + 19 tRNA(Ile) + 39 tRNA(Leu) + 21 tRNA(Lys) + 11 tRNA(Met) + 28 tRNA(Phe) + 14 tRNA(Pro) + 30 tRNA(Ser) + 36 tRNA(Thr) + 7 tRNA(Trp) + 30 tRNA(Tyr) + 25 tRNA(Val) + YBR092C_peptide  (cytoplasm)

1043. YBR092C signal peptide recognition (YBR092C_co_translation_TC_sec_SRPC_complex)
   YBR092C_peptide => YBR092C_translocate_1  (cytoplasm)

1044. YBR092C signal peptide recognition (YBR092C_co_translation_TC_sec_SRC_complex)
   YBR092C_translocate_1 => YBR092C_translocate_2  (cytoplasm)

1045. Biding of YBR092C-SRPC-SRC to the translocator SEC61C SRCPC and SRC dissociation (YBR092C_co_translation_TC_sec_SEC61C_complex)
   2 H2O + 2 GTP + YBR092C_translocate_2 => H+ + 2 phosphate + 2 GDP + YBR092C_translocate_3  (cytoplasm)

1046. Biding of YBR092C-SRPC-SRC to the translocator SEC61C alternative SRCPC and SRC dissociation (YBR092C_co_translation_TC_sec_SSH1C_complex)
   2 H2O + 2 GTP + YBR092C_translocate_2 => H+ + 2 phosphate + 2 GDP + YBR092C_translocate_3  (cytoplasm)

1047. r_YBR093C_peptide_translation
   1874 H2O + 937 ATP + 937 GTP + 31 Ala-tRNA(Ala) + 14 Arg-tRNA(Arg) + 31 Asn-tRNA(Asn) + 41 Asp-tRNA(Asp) + 10 Cys-tRNA(Cys) + 16 Gln-tRNA(Gln) + 22 Glu-tRNA(Glu) + 28 Gly-tRNA(Gly) + 9 His-tRNA(His) + 21 Ile-tRNA(Ile) + 35 Leu-tRNA(Leu) + 23 Lys-tRNA(Lys) + 8 Met-tRNA(Met) + 27 Phe-tRNA(Phe) + 13 Pro-tRNA(Pro) + 37 Ser-tRNA(Ser) + 37 Thr-tRNA(Thr) + 7 Trp-tRNA(Trp) + 31 Tyr-tRNA(Tyr) + 27 Val-tRNA(Val) => 1874 H+ + 1874 phosphate + 937 ADP + 937 GDP + 31 tRNA(Ala) + 14 tRNA(Arg) + 31 tRNA(Asn) + 41 tRNA(Asp) + 10 tRNA(Cys) + 16 tRNA(Gln) + 22 tRNA(Glu) + 28 tRNA(Gly) + 9 tRNA(His) + 21 tRNA(Ile) + 35 tRNA(Leu) + 23 tRNA(Lys) + 8 tRNA(Met) + 27 tRNA(Phe) + 13 tRNA(Pro) + 37 tRNA(Ser) + 37 tRNA(Thr) + 7 tRNA(Trp) + 31 tRNA(Tyr) + 27 tRNA(Val) + YBR093C_peptide  (cytoplasm)

1048. YBR093C signal peptide recognition (YBR093C_co_translation_TC_sec_SRPC_complex)
   YBR093C_peptide => YBR093C_translocate_1  (cytoplasm)

1049. YBR093C signal peptide recognition (YBR093C_co_translation_TC_sec_SRC_complex)
   YBR093C_translocate_1 => YBR093C_translocate_2  (cytoplasm)

1050. Biding of YBR093C-SRPC-SRC to the translocator SEC61C SRCPC and SRC dissociation (YBR093C_co_translation_TC_sec_SEC61C_complex)
   2 H2O + 2 GTP + YBR093C_translocate_2 => H+ + 2 phosphate + 2 GDP + YBR093C_translocate_3  (cytoplasm)

1051. Biding of YBR093C-SRPC-SRC to the translocator SEC61C alternative SRCPC and SRC dissociation (YBR093C_co_translation_TC_sec_SSH1C_complex)
   2 H2O + 2 GTP + YBR093C_translocate_2 => H+ + 2 phosphate + 2 GDP + YBR093C_translocate_3  (cytoplasm)

1052. r_YBR097W_peptide_translation
   5822 H2O + 2911 ATP + 2911 GTP + 49 Ala-tRNA(Ala) + 62 Arg-tRNA(Arg) + 106 Asn-tRNA(Asn) + 77 Asp-tRNA(Asp) + 29 Cys-tRNA(Cys) + 51 Gln-tRNA(Gln) + 85 Glu-tRNA(Glu) + 49 Gly-tRNA(Gly) + 26 His-tRNA(His) + 137 Ile-tRNA(Ile) + 157 Leu-tRNA(Leu) + 91 Lys-tRNA(Lys) + 25 Met-tRNA(Met) + 80 Phe-tRNA(Phe) + 53 Pro-tRNA(Pro) + 140 Ser-tRNA(Ser) + 84 Thr-tRNA(Thr) + 11 Trp-tRNA(Trp) + 54 Tyr-tRNA(Tyr) + 89 Val-tRNA(Val) => 5822 H+ + 5822 phosphate + 2911 ADP + 2911 GDP + 49 tRNA(Ala) + 62 tRNA(Arg) + 106 tRNA(Asn) + 77 tRNA(Asp) + 29 tRNA(Cys) + 51 tRNA(Gln) + 85 tRNA(Glu) + 49 tRNA(Gly) + 26 tRNA(His) + 137 tRNA(Ile) + 157 tRNA(Leu) + 91 tRNA(Lys) + 25 tRNA(Met) + 80 tRNA(Phe) + 53 tRNA(Pro) + 140 tRNA(Ser) + 84 tRNA(Thr) + 11 tRNA(Trp) + 54 tRNA(Tyr) + 89 tRNA(Val) + YBR097W_peptide  (cytoplasm)

1053. YBR097W_Post_translation_PSTA_sec_RAC_complex
   YBR097W_peptide => YBR097W_translocate_1  (cytoplasm)

1054. YBR097W_Post_translation_PSTA_sec_Ssa1_Ydj1_Snl1_complex
   H2O + ATP + YBR097W_translocate_1 => H+ + phosphate + ADP + YBR097W_translocate_2  (cytoplasm)

1055. YBR097W_Post_translation_PSTA_sec_SEC61SEC63C_complex
   YBR097W_translocate_2 => YBR097W_translocate_3  (cytoplasm)

1056. homoserine dehydrogenase (NADP) (r_0547)
   H+ + NADPH + L-aspartate 4-semialdehyde => NADP(+) + L-homoserine  (cytoplasm)
   Genes: HOM6

1057. ornithine decarboxylase (r_0817)
   H+ + ornithine => CO2 + putrescine  (cytoplasm)
   Genes: SPE1

1058. allantoate amidinohydrolase (r_0189_rvs)
   urea + ureidoglycolic acid => H2O + allantoate  (cytoplasm)
   Genes: DAL2

1059. allantoate amidinohydrolase (r_0189_fwd)
   H2O + allantoate => urea + ureidoglycolic acid  (cytoplasm)
   Genes: DAL2

1060. urea carboxylase (r_1075)
   ATP + bicarbonate + urea => H+ + phosphate + ADP + urea-1-carboxylic acid  (cytoplasm)
   Genes: DUR12

1061. allophanate hydrolase (r_0191)
   3 H+ + H2O + urea-1-carboxylic acid => 2 ammonium + 2 CO2  (cytoplasm)
   Genes: DUR12

1062. urea hydro-lyase (cyanamide-forming) (r_4210_1_fwd)
   urea => H2O + Cyanamide  (cytoplasm)
   Genes: DDI3

1063. urea hydro-lyase (cyanamide-forming) (r_4210_1_rvs)
   H2O + Cyanamide => urea  (cytoplasm)
   Genes: DDI3

1064. urea hydro-lyase (cyanamide-forming) (r_4210_2_fwd)
   urea => H2O + Cyanamide  (cytoplasm)
   Genes: DDI2

1065. urea hydro-lyase (cyanamide-forming) (r_4210_2_rvs)
   H2O + Cyanamide => urea  (cytoplasm)
   Genes: DDI2

1066. ureidoglycolate hydrolase (r_1076)
   2 H+ + H2O + ureidoglycolic acid => 2 ammonium + CO2 + glyoxylate  (cytoplasm)
   Genes: DAL3

1067. Glycolate:NAD+ oxidoreductase (r_4315_rvs)
   H+ + NADH + glyoxylate => NAD + glycolate  (cytoplasm)
   Genes: GOR1

1068. Glycolate:NAD+ oxidoreductase (r_4315_fwd)
   NAD + glycolate => H+ + NADH + glyoxylate  (cytoplasm)
   Genes: GOR1

1069. 3-oxalomalate glyoxylate-lyase (oxaloacetate-forming) (r_4410)
   3-oxalomalate(3-) <=> glyoxylate + oxaloacetate  (cytoplasm)

1070. seed:rxn00681 (r_4571)
   2-hydroxyglutarate <=> 3 H+ + glyoxylate + propionyl-CoA  (cytoplasm)

1071. malate/beta-methylmalate synthase (r_4582)
   H2O + glyoxylate + propionyl-CoA => H+ + CoA + (2R,3S)-3-methylmalate  (cytoplasm)

1072. (2R,3S)-3-methylmalate:NAD+ oxidoreductase (r_4581)
   NAD + (2R,3S)-3-methylmalate => NADH + CO2 + 2-oxobutanoate  (cytoplasm)

1073. threo-3-hydroxy-L-aspartate ammonia-lyase (r_4206_rvs)
   ammonium + oxaloacetate => Threo-3-hydroxy-L-aspartate  (cytoplasm)
   Genes: SRY1

1074. threo-3-hydroxy-L-aspartate ammonia-lyase (r_4206_fwd)
   Threo-3-hydroxy-L-aspartate => ammonium + oxaloacetate  (cytoplasm)
   Genes: SRY1

1075. allantoinase, reaction (r_0190_rvs)
   H+ + allantoate => H2O + allantoin  (cytoplasm)
   Genes: DAL1

1076. allantoinase, reaction (r_0190_fwd)
   H2O + allantoin => H+ + allantoate  (cytoplasm)
   Genes: DAL1

1077. 3-Oxopropanoate:NAD+ oxidoreductase (decarboxylating, CoA-acetylating) (r_4573)
   NAD + CoA + 3-oxopropanoate => NADH + acetyl-CoA + CO2  (cytoplasm)

1078. 3-oxopropanoate carboxy-lyase (r_4575)
   H+ + 3-oxopropanoate => CO2 + acetaldehyde  (cytoplasm)

1079. Dihydroxy-acid dehydratase, mitochondrial (r_4577)
   3-methyl-2-oxobutanoate => 3-hydroxy-3-methyl-2-oxobutanoate  (cytoplasm)

1080. histidinol-phosphatase (r_0537)
   H2O + L-histidinol phosphate => phosphate + L-histidinol  (cytoplasm)
   Genes: HIS2

1081. histidinol dehydrogenase (r_0536)
   2 NAD + H2O + L-histidinol => 3 H+ + 2 NADH + L-histidine  (cytoplasm)
   Genes: HIS4

1082. O-Succinyl-L-homoserine succinate-lyase (deaminating; 2-oxobutanoate-forming) (r_4274_2_fwd)
   H2O + O-succinyl-L-homoserine => H+ + ammonium + 2-oxobutanoate + succinate  (cytoplasm)
   Genes: YML082W

1083. chorismate mutase (r_0278)
   chorismate => prephenate  (cytoplasm)
   Genes: ARO7

1084. prephenate dehydratase (r_0938)
   H+ + prephenate => H2O + CO2 + keto-phenylpyruvate  (cytoplasm)
   Genes: PHA2

1085. chorismate pyruvate lyase (r_1685)
   chorismate => pyruvate + 4-hydroxybenzoate  (cytoplasm)

1086. CAAX farnesyltransferase (r_0249_fwd)
   4-hydroxybenzoate + nonaprenyl diphosphate => 2 H+ + diphosphate + nonaprenyl 4-hydroxybenzoate  (cytoplasm)
   Genes: RAM1 and RAM2

1087. CAAX farnesyltransferase (r_0249_rvs)
   2 H+ + diphosphate + nonaprenyl 4-hydroxybenzoate => 4-hydroxybenzoate + nonaprenyl diphosphate  (cytoplasm)
   Genes: RAM1 and RAM2

1088. enolase (r_0366_1_rvs)
   H2O + phosphoenolpyruvate => 2-phospho-D-glyceric acid  (cytoplasm)
   Genes: ERR2 Closed in the default model.

1089. enolase (r_0366_1_fwd)
   2-phospho-D-glyceric acid => H2O + phosphoenolpyruvate  (cytoplasm)
   Genes: ERR2 Closed in the default model.

1090. enolase (r_0366_2_rvs)
   H2O + phosphoenolpyruvate => 2-phospho-D-glyceric acid  (cytoplasm)
   Genes: ENO1

1091. enolase (r_0366_2_fwd)
   2-phospho-D-glyceric acid => H2O + phosphoenolpyruvate  (cytoplasm)
   Genes: ENO1

1092. enolase (r_0366_3_rvs)
   H2O + phosphoenolpyruvate => 2-phospho-D-glyceric acid  (cytoplasm)
   Genes: ENO2

1093. enolase (r_0366_3_fwd)
   2-phospho-D-glyceric acid => H2O + phosphoenolpyruvate  (cytoplasm)
   Genes: ENO2

1094. enolase (r_0366_4_rvs)
   H2O + phosphoenolpyruvate => 2-phospho-D-glyceric acid  (cytoplasm)
   Genes: ERR3

1095. enolase (r_0366_4_fwd)
   2-phospho-D-glyceric acid => H2O + phosphoenolpyruvate  (cytoplasm)
   Genes: ERR3

1096. enolase (r_0366_5_rvs)
   H2O + phosphoenolpyruvate => 2-phospho-D-glyceric acid  (cytoplasm)
   Genes: ERR1 Closed in the default model.

1097. enolase (r_0366_5_fwd)
   2-phospho-D-glyceric acid => H2O + phosphoenolpyruvate  (cytoplasm)
   Genes: ERR1 Closed in the default model.

1098. pyruvate kinase (r_0962_1)
   H+ + phosphoenolpyruvate + ADP => pyruvate + ATP  (cytoplasm)
   Genes: CDC19

1099. pyruvate kinase (r_0962_2)
   H+ + phosphoenolpyruvate + ADP => pyruvate + ATP  (cytoplasm)
   Genes: PYK2

1100. phosphoglycerate mutase (r_0893_1_rvs)
   2-phospho-D-glyceric acid => 3-phosphonato-D-glycerate(3-)  (cytoplasm)
   Genes: YOR283W

1101. phosphoglycerate dehydrogenase (r_0891_1)
   NAD + 3-phosphonato-D-glycerate(3-) => H+ + NADH + 3-phospho-hydroxypyruvate  (cytoplasm)
   Genes: SER3

1102. phosphoglycerate dehydrogenase (r_0891_2)
   NAD + 3-phosphonato-D-glycerate(3-) => H+ + NADH + 3-phospho-hydroxypyruvate  (cytoplasm)
   Genes: SER33

1103. phosphoglycerate kinase (r_0892_rvs)
   ATP + 3-phosphonato-D-glycerate(3-) => ADP + 1,3-bisphospho-D-glycerate  (cytoplasm)
   Genes: PGK1

1104. phosphoglycerate kinase (r_0892_fwd)
   ADP + 1,3-bisphospho-D-glycerate => ATP + 3-phosphonato-D-glycerate(3-)  (cytoplasm)
   Genes: PGK1

1105. phosphoglycerate mutase (r_0893_1_fwd)
   3-phosphonato-D-glycerate(3-) => 2-phospho-D-glyceric acid  (cytoplasm)
   Genes: YOR283W

1106. phosphoglycerate mutase (r_0893_2_rvs)
   2-phospho-D-glyceric acid => 3-phosphonato-D-glycerate(3-)  (cytoplasm)
   Genes: GPM1

1107. phosphoglycerate mutase (r_0893_2_fwd)
   3-phosphonato-D-glycerate(3-) => 2-phospho-D-glyceric acid  (cytoplasm)
   Genes: GPM1

1108. xylitol dehydrogenase (D-xyulose-forming) (r_1092)
   NAD + xylitol => H+ + NADH + D-xylulose  (cytoplasm)
   Genes: XYL2

1109. xylulokinase (r_1094)
   ATP + D-xylulose => H+ + ADP + D-xylulose 5-phosphate  (cytoplasm)
   Genes: XKS1

1110. shikimate kinase (r_0997)
   ATP + shikimate => H+ + 3-phosphoshikimic acid + ADP  (cytoplasm)
   Genes: ARO1

1111. pyridoxamine phosphatase (r_2027)
   H2O + pyridoxamine 5'-phosphate => phosphate + pyridoxamine  (cytoplasm)

1112. pyridoxal kinase (r_2025)
   ATP + pyridoxal => H+ + ADP + pyridoxal 5'-phosphate  (cytoplasm)
   Genes: BUD17

1113. Pyridoxine:NADP+ 4-oxidoreductase (r_4330_rvs)
   H+ + NADPH + pyridoxal => NADP(+) + pyridoxine  (cytoplasm)
   Genes: YPR127W

1114. pyridoxine oxidase (r_0956)
   oxygen + pyridoxine => hydrogen peroxide + pyridoxal  (cytoplasm)
   Genes: PDX3

1115. pyridoxine kinase (r_2029)
   ATP + pyridoxine => H+ + ADP + pyridoxine 5'-phosphate  (cytoplasm)
   Genes: BUD16

1116. aldehyde dehydrogenase (2-methylbutanol, NADP) (r_0168_2)
   H+ + NADPH + 2-methylbutanal => NADP(+) + 2-methylbutanol  (cytoplasm)
   Genes: YPR1

1117. aldehyde dehydrogenase (2-methylbutanol, NADP) (r_0168_3)
   H+ + NADPH + 2-methylbutanal => NADP(+) + 2-methylbutanol  (cytoplasm)
   Genes: ADH6

1118. 3-methyl-2-oxopentanoate decarboxylase (r_0064_2)
   H+ + (S)-3-methyl-2-oxopentanoate => CO2 + 2-methylbutanal  (cytoplasm)
   Genes: PDC6

1119. 3-methyl-2-oxopentanoate decarboxylase (r_0064_3)
   H+ + (S)-3-methyl-2-oxopentanoate => CO2 + 2-methylbutanal  (cytoplasm)
   Genes: PDC1

1120. 3-methyl-2-oxopentanoate decarboxylase (r_0064_4)
   H+ + (S)-3-methyl-2-oxopentanoate => CO2 + 2-methylbutanal  (cytoplasm)
   Genes: PDC5

1121. methylenetetrahydrofolate dehydrogenase (NAD) (r_0731)
   NAD + 5,10-methylenetetrahydrofolate => NADH + 5,10-methenyl-THF  (cytoplasm)
   Genes: MTD1

1122. imidazoleglycerol-phosphate dehydratase (r_0564)
   D-erythro-1-(imidazol-4-yl)glycerol 3-phosphate => H2O + 3-(imidazol-4-yl)-2-oxopropyl dihydrogen phosphate  (cytoplasm)
   Genes: HIS3

1123. 4-amino-5-hydroxymethyl-2-methylpyrimidine synthetase (r_1603)
   2 H+ + 5'-phosphoribosyl-5-aminoimidazole => phosphate + 4-amino-5-hydroxymethyl-2-methylpyrimidine + glycolaldehyde  (cytoplasm)
   Genes: THI5

1124. dethiobiotin synthase (r_0335_fwd)
   CO2 + ATP + 7,8-diaminononanoate => 3 H+ + phosphate + ADP + dethiobiotin  (cytoplasm)
   Genes: BIO4

1125. biotin synthase (r_0229_fwd)
   dethiobiotin + polysulphur => 2 H+ + biotin  (cytoplasm)
   Genes: BIO2

1126. biotin synthase (r_0229_rvs)
   2 H+ + biotin => dethiobiotin + polysulphur  (cytoplasm)
   Genes: BIO2

1127. dethiobiotin synthase (r_0335_rvs)
   3 H+ + phosphate + ADP + dethiobiotin => CO2 + ATP + 7,8-diaminononanoate  (cytoplasm)
   Genes: BIO4

1128. biotin-[acetyl-CoA-carboxylase] ligase (r_0230)
   H+ + ATP + biotin => diphosphate + biotinyl-5'-AMP  (cytoplasm)
   Genes: BPL1

1129. L-allo-threonine dehydrogenase (r_0676_rvs)
   H+ + NADPH + L-2-amino-3-oxobutanoate => NADP(+) + L-allothreonine  (cytoplasm)
   Genes: ORA1

1130. L-allo-threonine aldolase (r_0675)
   L-allothreonine => acetaldehyde + L-glycine  (cytoplasm)
   Genes: GLY1

1131. L-2-amino-3-oxobutanoate decarboxylation (spontaneous) (r_1872)
   H+ + L-2-amino-3-oxobutanoate => CO2 + aminoacetone  (cytoplasm)

1132. Aminoacetone:oxygen oxidoreductase(deaminating)(flavin-containing) (r_0200)
   H2O + oxygen + aminoacetone => ammonium + hydrogen peroxide + methylglyoxal  (cytoplasm)

1133. 5-methylthioribose-1-phosphate isomerase (r_0087_fwd)
   S-methyl-5-thio-alpha-D-ribose 1-phosphate => S-methyl-5-thio-D-ribulose 1-phosphate  (cytoplasm)
   Genes: MRI1

1134. 5-methylthio-5-deoxy-D-ribulose 1-phosphate dehydratase (r_0086)
   S-methyl-5-thio-D-ribulose 1-phosphate => 5-(methylsulfanyl)-2,3-dioxopentyl phosphate + H2O  (cytoplasm)
   Genes: MDE1

1135. 2,3-diketo-5-methylthio-1-phosphopentane degradation reaction (r_0013)
   5-(methylsulfanyl)-2,3-dioxopentyl phosphate + 3 H2O => 6 H+ + 4-methylthio-2-oxobutanoate + formate + phosphate  (cytoplasm)
   Genes: UTR4 and ADI1

1136. 5-methylthioribose-1-phosphate isomerase (r_0087_rvs)
   S-methyl-5-thio-D-ribulose 1-phosphate => S-methyl-5-thio-alpha-D-ribose 1-phosphate  (cytoplasm)
   Genes: MRI1

1137. spermine synthase (r_1002)
   S-adenosylmethioninamine + spermidine => H+ + 5'-S-methyl-5'-thioadenosine + spermine  (cytoplasm)
   Genes: SPE4

1138. poylamine oxidase (r_0937)
   H2O + oxygen + spermine => 3-aminopropanal + hydrogen peroxide + spermidine  (cytoplasm)
   Genes: FMS1

1139. cis-aconitate(3-) to isocitrate (r_2305_rvs)
   isocitrate => H2O + cis-aconitate  (cytoplasm)
   Genes: ACO1

1140. citrate to cis-aconitate(3-), cytoplasmic (r_0303_rvs)
   H2O + cis-aconitate => citrate  (cytoplasm)
   Genes: ACO1

1141. citrate to cis-aconitate(3-), cytoplasmic (r_0303_fwd)
   citrate => H2O + cis-aconitate  (cytoplasm)
   Genes: ACO1

1142. spontaneous cis-aconitate(3-) to trans-aconitate (r_1009)
   cis-aconitate <=> trans-aconitate  (cytoplasm)

1143. cis-aconitate(3-) to isocitrate (r_2305_fwd)
   H2O + cis-aconitate => isocitrate  (cytoplasm)
   Genes: ACO1

1144. L-aminoadipate-semialdehyde dehydrogenase (NADPH) (r_0678)
   H+ + NADPH + L-2-aminoadipate + ATP => NADP(+) + AMP + diphosphate + L-allysine  (cytoplasm)
   Genes: LYS2 and LYS5

1145. alcohol dehydrogenase (glycerol, NADP) (r_0164_2)
   H+ + NADPH + D-glyceraldehyde => NADP(+) + glycerol  (cytoplasm)
   Genes: GRE3

1146. D-Glyceraldehyde:NAD+ oxidoreductase (r_4291_fwd)
   NAD + H2O + D-glyceraldehyde => 2 H+ + NADH + D-Glycerate  (cytoplasm)
   Genes: HFD1

1147. D-Glyceraldehyde:NAD+ oxidoreductase (r_4291_rvs)
   2 H+ + NADH + D-Glycerate => NAD + H2O + D-glyceraldehyde  (cytoplasm)
   Genes: HFD1

1148. fructose-1-phosphate kinase (r_1797)
   ATP + D-fructose 1-phosphate => H+ + ADP + D-fructose 1,6-bisphosphate  (cytoplasm)

1149. dihydroxyacetone kinase (r_0354_2)
   ATP + glycerone => H+ + ADP + dihydroxyacetone phosphate  (cytoplasm)
   Genes: DAK1

1150. ATP:D-Gluconate 6-phosphotransferase (r_4566)
   H+ + ADP + 6-phospho-D-gluconate => ATP + D-gluconate  (cytoplasm)

1151. ATP:D-Gluconate 6-phosphotransferase (r_4232)
   ATP + D-gluconate => H+ + ADP + 6-phospho-D-gluconate  (cytoplasm)
   Genes: YDR248C

1152. 6-phosphogluconate phosphatase (r_4567)
   6-phospho-D-gluconate => phosphate + D-gluconate  (cytoplasm)

1153. 6-phosphogluconolactonase (r_0091_2)
   H2O + 6-O-phosphono-D-glucono-1,5-lactone => H+ + 6-phospho-D-gluconate  (cytoplasm)
   Genes: SOL3

1154. orotidine-5'-phosphate decarboxylase (r_0821)
   H+ + orotidine 5'-(dihydrogen phosphate) => CO2 + UMP  (cytoplasm)
   Genes: URA3

1155. guanine deaminase (r_0526)
   H+ + H2O + guanine => ammonium + 9H-xanthine  (cytoplasm)
   Genes: GUD1

1156. adenosine kinase (r_0142)
   ATP + adenosine => H+ + AMP + ADP  (cytoplasm)
   Genes: ADO1

1157. 3-isopropylmalate dehydratase (r_0060_fwd)
   (2R,3S)-3-isopropylmalate => H2O + 2-isopropylmaleic acid  (cytoplasm)
   Genes: LEU1

1158. 3-isopropylmalate dehydrogenase (r_0061)
   NAD + (2R,3S)-3-isopropylmalate => H+ + NADH + (2S)-2-isopropyl-3-oxosuccinate  (cytoplasm)
   Genes: LEU2

1159. 2-oxo-4-methyl-3-carboxypentanoate decarboxylation (r_0029)
   H+ + (2S)-2-isopropyl-3-oxosuccinate => 4-methyl-2-oxopentanoate + CO2  (cytoplasm)
   Genes: BAT2

1160. 2-deoxy-D-arabino-heptulosonate 7-phosphate synthetase (r_0020_1)
   H2O + D-erythrose 4-phosphate + phosphoenolpyruvate => 7-phospho-2-dehydro-3-deoxy-D-arabino-heptonic acid + phosphate  (mitochondrion)
   Genes: ARO3

1161. 2-deoxy-D-arabino-heptulosonate 7-phosphate synthetase (r_0020_2)
   H2O + D-erythrose 4-phosphate + phosphoenolpyruvate => 7-phospho-2-dehydro-3-deoxy-D-arabino-heptonic acid + phosphate  (mitochondrion)
   Genes: ARO4

1162. 2-oxo-4-methyl-3-carboxypentanoate decarboxylation (r_0030)
   H+ + (2S)-2-isopropyl-3-oxosuccinate => CO2 + 4-methyl-2-oxopentanoate  (mitochondrion)
   Genes: BAT1

1163. leucine transaminase (r_0700_rvs)
   L-glutamate + 4-methyl-2-oxopentanoate => 2-oxoglutarate + L-leucine  (mitochondrion)
   Genes: BAT1

1164. isoleucine transaminase (r_0664_fwd)
   2-oxoglutarate + L-isoleucine => L-glutamate + (S)-3-methyl-2-oxopentanoate  (mitochondrion)
   Genes: BAT1

1165. isoleucine transaminase (r_0664_rvs)
   L-glutamate + (S)-3-methyl-2-oxopentanoate => 2-oxoglutarate + L-isoleucine  (mitochondrion)
   Genes: BAT1

1166. L-alanine transaminase (r_0674_fwd)
   2-oxoglutarate + L-alanine => pyruvate + L-glutamate  (mitochondrion)
   Genes: ALT1

1167. 1-pyrroline-5-carboxylate dehydrogenase (r_0012_rvs)
   H+ + L-glutamate + NADH => 1-pyrroline-5-carboxylate + 2 H2O + NAD  (mitochondrion)
   Genes: PUT2

1168. 1-pyrroline-5-carboxylate dehydrogenase (r_0012_fwd)
   1-pyrroline-5-carboxylate + 2 H2O + NAD => H+ + L-glutamate + NADH  (mitochondrion)
   Genes: PUT2

1169. acteylornithine transaminase (r_0118)
   L-glutamate + 2-acetamido-5-oxopentanoate => 2-oxoglutarate + N(2)-acetyl-L-ornithine  (mitochondrion)
   Genes: ARG8

1170. L-erythro-4-hydroxyglutamate:2-oxoglutarate aminotransferase (r_0682)
   2-oxoglutarate + erythro-4-hydroxy-L-glutamic acid => L-glutamate + 4-hydroxy-2-oxoglutarate  (mitochondrion)
   Genes: AAT1

1171. aspartate transaminase (r_0217)
   L-glutamate + oxaloacetate => 2-oxoglutarate + L-aspartate  (mitochondrion)
   Genes: AAT1

1172. leucine transaminase (r_0700_fwd)
   2-oxoglutarate + L-leucine => L-glutamate + 4-methyl-2-oxopentanoate  (mitochondrion)
   Genes: BAT1

1173. glutamyl-tRNA synthetase (r_0480)
   L-glutamate + ATP + tRNA(Glu) => AMP + diphosphate + Glu-tRNA(Glu)  (mitochondrion)
   Genes: MSE1

1174. L-alanine transaminase (r_0674_rvs)
   pyruvate + L-glutamate => 2-oxoglutarate + L-alanine  (mitochondrion)
   Genes: ALT1

1175. oxoglutarate dehydrogenase (lipoamide) (r_0832)
   H+ + 2-oxoglutarate + lipoamide => CO2 + S(8)-succinyldihydrolipoamide  (mitochondrion)
   Genes: KGD2 and LPD1 and KGD1

1176. oxoglutarate dehydrogenase (dihydrolipoamide S-succinyltransferase) (r_0831)
   CoA + S(8)-succinyldihydrolipoamide => succinyl-CoA + dihydrolipoamide  (mitochondrion)
   Genes: KGD2 and LPD1 and KGD1

1177. glycine-cleavage complex (lipoamide) (r_0505_1)
   NAD + dihydrolipoamide => H+ + NADH + lipoamide  (mitochondrion)
   Genes: GCV3 and GCV1 and LPD1 and GCV2

1178. glycine-cleavage complex (lipoamide) (r_0504)
   H+ + L-glycine + lipoamide => CO2 + S(8)-aminomethyldihydrolipoamide  (mitochondrion)
   Genes: GCV3 and GCV1 and LPD1 and GCV2

1179. glycine-cleavage system (lipoamide) (r_0509)
   THF + S(8)-aminomethyldihydrolipoamide => 5,10-methylenetetrahydrofolate + ammonium + dihydrolipoamide  (mitochondrion)
   Genes: GCV3 and GCV1 and LPD1 and GCV2

1180. 3-methyl-2-oxobutanoate hydroxymethyltransferase (r_0063)
   H2O + 3-methyl-2-oxobutanoate + 5,10-methylenetetrahydrofolate => 2-dehydropantoate + THF  (mitochondrion)
   Genes: ECM31

1181. formate-tetrahydrofolate ligase (r_0447_fwd)
   ATP + THF + formate => phosphate + ADP + 10-formyl-THF  (mitochondrion)
   Genes: MIS1

1182. formate-tetrahydrofolate ligase (r_0447_rvs)
   phosphate + ADP + 10-formyl-THF => ATP + THF + formate  (mitochondrion)
   Genes: MIS1

1183. glycine cleavage system (r_0501)
   NAD + THF + L-glycine => NADH + CO2 + 5,10-methylenetetrahydrofolate + ammonium  (mitochondrion)
   Genes: GCV3 and GCV1 and LPD1 and GCV2

1184. glycine hydroxymethyltransferase (r_0503_rvs)
   H2O + 5,10-methylenetetrahydrofolate + L-glycine => THF + L-serine  (mitochondrion)
   Genes: SHM1

1185. glycine hydroxymethyltransferase (r_0503_fwd)
   THF + L-serine => H2O + 5,10-methylenetetrahydrofolate + L-glycine  (mitochondrion)
   Genes: SHM1

1186. methylenetetrahydrofolate dehydrogenase (NADP) (r_0733_fwd)
   5,10-methylenetetrahydrofolate + NADP(+) => NADPH + 5,10-methenyl-THF  (mitochondrion)
   Genes: MIS1

1187. methenyltetrahydrifikate cyclohydrolase (r_0724_fwd)
   H2O + 5,10-methenyl-THF => H+ + 10-formyl-THF  (mitochondrion)
   Genes: MIS1

1188. methenyltetrahydrifikate cyclohydrolase (r_0724_rvs)
   H+ + 10-formyl-THF => H2O + 5,10-methenyl-THF  (mitochondrion)
   Genes: MIS1

1189. methylenetetrahydrofolate dehydrogenase (NADP) (r_0733_rvs)
   NADPH + 5,10-methenyl-THF => 5,10-methylenetetrahydrofolate + NADP(+)  (mitochondrion)
   Genes: MIS1

1190. aldehyde dehydrogenase (acetylaldehyde, NADP) (r_0175_1)
   H2O + NADP(+) + acetaldehyde => 2 H+ + NADPH + acetate  (mitochondrion)
   Genes: ALD5

1191. acetyl-CoA synthetase (r_0113)
   ATP + CoA + acetate => AMP + acetyl-CoA + diphosphate  (mitochondrion)
   Genes: ACS1

1192. 2-isopropylmalate synthase (r_0025)
   H2O + 3-methyl-2-oxobutanoate + acetyl-CoA => H+ + 2-isopropylmalate + CoA  (mitochondrion)
   Genes: LEU4

1193. acetyl-CoA ACP transacylase (r_0099_fwd)
   acetyl-CoA + ACP1 => CoA + acetyl-ACP  (mitochondrion)
   Genes: ACP1

1194. acetyl-CoA ACP transacylase (r_0099_rvs)
   CoA + acetyl-ACP => acetyl-CoA + ACP1  (mitochondrion)
   Genes: ACP1

1195. acetyl-CoA C-acetyltransferase (r_0104_fwd)
   2 acetyl-CoA => CoA + acetoacetyl-CoA  (mitochondrion)
   Genes: ERG10

1196. acetyl-CoA C-acetyltransferase (r_0104_rvs)
   CoA + acetoacetyl-CoA => 2 acetyl-CoA  (mitochondrion)
   Genes: ERG10

1197. acetyl-Coa carboxylase (r_0108)
   ATP + acetyl-CoA + bicarbonate => H+ + phosphate + ADP + malonyl-CoA  (mitochondrion)
   Genes: HFA1

1198. malonyl-CoA-ACP transacylase (r_0721_fwd)
   ACP1 + malonyl-CoA => CoA + carboxyacetyl-ACP  (mitochondrion)
   Genes: ACP1 and MCT1

1199. malonyl-CoA-ACP transacylase (r_0721_rvs)
   CoA + carboxyacetyl-ACP => ACP1 + malonyl-CoA  (mitochondrion)
   Genes: ACP1 and MCT1

1200. octanoyl-[acp]:protein N6-octanoyltransferase (r_4280_rvs)
   ACP1 + Protein N6-(octanoyl)lysine => octanoyl-ACP + Apoprotein  (mitochondrion)
   Genes: LIP2

1201. octanoyl-[acp]:protein N6-octanoyltransferase (r_4280_fwd)
   octanoyl-ACP + Apoprotein => ACP1 + Protein N6-(octanoyl)lysine  (mitochondrion)
   Genes: LIP2